D-Glutamine and D-glutamate metabolism in Atopobium parvulum 2 (metagenomic species pangenome msp_1603c)
Subsystem of Gut microbiome atlas model msp_1603c, a genome-scale metabolic model of Atopobium parvulum 2 (metagenomic species pangenome msp_1603c). It holds 3 reactions.
The model file names no subsystems; reactions are grouped by the subsystem or pathway that their identifiers have in BiGG, VMH, KEGG or MetaCyc, so a group may be only a fragment of its pathway.

- L-Glutamate <-> D-Glutamate in the cytosol. L-Glutamate racemase (EC 5.1.1.3), no gene assigned.
- ATP + D-Glutamate + UDP-N-acetylmuramoyl-L-alanine -> ADP + Phosphate + H+ + UDP-N-acetylmuramoyl-L-alanyl-D-glutamate in the cytosol. UDP-N-acetylmuramoyl-L-alanine:D-glutamate ligase(ADP-forming) (EC 6.3.2.9), no gene assigned.
- ATP + L-Alanine + UDP-MurNAc -> ADP + Phosphate + H+ + UDP-N-acetylmuramoyl-L-alanine in the cytosol. UDP-N-acetylmuramate:L-alanine ligase (ADP-forming) (EC 6.3.2.8), no gene assigned.